# Nucleotide excision repair - Pseudomonas aeruginosa RP73
KEGG pathway prp03420
Organism: Pseudomonas aeruginosa RP73 (Prokaryotes > Bacteria > other Gammaproteobacteria > Pseudomonas)
Genes are placed on KEGG's reference pathway by orthology. The organism may not use every step.
Class: Genetic Information Processing > Replication and repair

Genes:
- M062_16060: transcription-repair coupling factor [K03723; EC 5.6.2.4]
- M062_22300: excinuclease ABC subunit A [K03701]
- M062_16785: excinuclease ABC subunit B [K03702]
- uvrC (M062_13740): excinuclease ABC subunit C [K03703]
- uvrD (M062_28680): DNA-dependent helicase [K03657; EC 5.6.2.4]
- M062_28930: DNA polymerase I [K02335; EC 2.7.7.7]
- M062_08170: NAD-dependent DNA ligase LigA [K01972; EC 6.5.1.2]
- M062_09755: ATP-dependent DNA helicase [K10844; EC 5.6.2.3]
